One subsystem of S20_minglc_871_04-11-2021 (andreas-wagner-uzh/community-assembly-2022), a genome-scale metabolic model of an organism or community that the file does not name: 3 reactions.
The model file names no subsystems; reactions are grouped by the subsystem or pathway that their identifiers have in BiGG, VMH, KEGG or MetaCyc, so a group may be only a fragment of its pathway.

1. Ethanolamine-phosphate phospho-lyase (deaminating)
   H2O + Phosphoethanolamine ⇌ Phosphate + NH3 + Acetaldehyde  (cytosol)

2. sn-Glycerol-3-phosphate:(acceptor) 2-oxidoreductase
   FAD + Glycerol-3-phosphate ⇌ Glycerone-phosphate + fadh2  (cytosol)

3. S-Adenosyl-L-methionine:methylethanolamine phosphate
   S-Adenosyl-L-methionine + N-Methylethanolamine phosphate → S-Adenosyl-homocysteine + Phosphodimethylethanolamine  (cytosol)

Subsystem: Glycerophospholipid metabolism